SRR9221955.asm1 (Gibbons-Lab/2021_microbiome_course_data): Xylan Metabolism
Organism: an organism or community that the file does not name
4 reactions and 2 genes.
The model file names no subsystems; reactions are grouped by the subsystem or pathway that their identifiers have in BiGG, VMH, KEGG or MetaCyc, so a group may be only a fragment of its pathway.

1. Alpha-glucuronidase, de-branching xylan
   H2O + Xylan (4 backbone units, 1 glcur side chain) <-> D-Glucuronate + Xylotetraose  (cytosol)
   Genes: k79_44_57
   MetaNetX MNXR100232

2. Exo-xylosidase
   3 H2O + Xylotetraose <-> 4 D-Xylose  (cytosol)
   Genes: k79_179_42
   MetaNetX MNXR105258

3. Exo-xylosidase
   2 H2O + Xylotriose <-> 3 D-Xylose  (cytosol)
   Genes: k79_179_42
   MetaNetX MNXR105259

4. Exo-xylosidase
   H2O + Xylobiose <-> 2 D-Xylose  (cytosol)
   Genes: k79_179_42
   MetaNetX MNXR105260